Cardiolipin Biosynthesis CL(14:0/14:0/18:0/20:5(5Z,8Z,11Z,14Z,17Z)) (SMP0082727, PW083745)

Organism: Caenorhabditis elegans
Category: Metabolic

Description:
Cardiolipin (CL) is an important component of the inner mitochondrial membrane where it constitutes about 20% of the total lipid composition. It is essential for the optimal function of numerous enzymes that are involved in mitochondrial energy metabolism (Wikipedia). Cardiolipin biosynthesis occurs mainly in the mitochondria, but there also exists an alternative synthesis route for CDP-diacylglycerol that takes place in the endoplasmic reticulum. This second route may supplement this pathway. All membrane-localized enzymes are coloured dark green in the image. First, dihydroxyacetone phosphate (or glycerone phosphate) from glycolysis is used by the cytosolic enzyme glycerol-3-phosphate dehydrogenase [NAD(+)] to synthesize sn-glycerol 3-phosphate. Second, the mitochondrial outer membrane enzyme glycerol-3-phosphate acyltransferase esterifies an acyl-group to the sn-1 position of sn-glycerol 3-phosphate to form 1-acyl-sn-glycerol 3-phosphate (lysophosphatidic acid or LPA). Third, the enzyme 1-acyl-sn-glycerol-3-phosphate acyltransferase converts LPA into phosphatidic acid (PA or 1,2-diacyl-sn-glycerol 3-phosphate) by esterifying an acyl-group to the sn-2 position of the glycerol backbone. PA is then transferred to the inner mitochondrial membrane to continue cardiolipin synthesis. Fourth, magnesium-dependent phosphatidate cytidylyltransferase catalyzes the conversion of PA into CDP-diacylglycerol. Fifth, CDP-diacylglycerol--glycerol-3-phosphate 3-phosphatidyltransferase synthesizes phosphatidylglycerophosphate (PGP). Sixth, phosphatidylglycerophosphatase and protein-tyrosine phosphatase dephosphorylates PGP to form phosphatidylglycerol (PG). Last, cardiolipin synthase catalyzes the synthesis of cardiolipin by transferring a phosphatidyl group from a second CDP-diacylglycerol to PG.

Proteins:
Probable glycerol-3-phosphate dehydrogenase 2 (gpdh-2, P34517); Probable cardiolipin synthase (CMP-forming) (crls-1, O01916); Uncharacterized protein (F13D11.3, Q19388); CDP-diacylglycerol--glycerol-3-phosphate 3-phosphatidyltransferase (pgs-1, Q9BL79); Phosphatidate cytidylyltransferase (cdgs-1, P53439); Putative 1-acyl-sn-glycerol-3-phosphate acyltransferase acl-1 (acl-1, Q93841); Probable glycerol-3-phosphate acyltransferase, mitochondrial (acl-6, Q22949)

Metabolites:
CDP-DG(14:0/14:0); CDP-DG(18:0/20:5(5Z,8Z,11Z,14Z,17Z)); CL(14:0/14:0/18:0/20:5(5Z,8Z,11Z,14Z,17Z)); Coenzyme A; Cytidine monophosphate; Cytidine triphosphate; Dihydroxyacetone phosphate; Glycerol 3-phosphate; Hydrogen Ion; LPA(14:0/0:0); NAD; NADH; PA(14:0/14:0); PG(14:0/14:0); PGP(14:0/14:0); Phosphate; Pyrophosphate; Tetradecanoyl-CoA; Water

Steps:
1. NADH + Dihydroxyacetone phosphate + Hydrogen Ion => NAD + Glycerol 3-phosphate; catalyst: Glycerol-3-phosphate dehydrogenase [NAD(+)], cytoplasmic (gpdh-2)
2. Tetradecanoyl-CoA + Glycerol 3-phosphate => Coenzyme A + LPA(14:0/0:0); catalyst: Probable glycerol-3-phosphate acyltransferase, mitochondrial (acl-6)
3. LPA(14:0/0:0) + Tetradecanoyl-CoA => Coenzyme A + PA(14:0/14:0); catalyst: Putative 1-acyl-sn-glycerol-3-phosphate acyltransferase acl-1 (acl-1)
4. Transport: PA(14:0/14:0) [Mitochondrial Outer Membrane] => PA(14:0/14:0) [Mitochondrial Inner Membrane]
5. PA(14:0/14:0) + Cytidine triphosphate => CDP-DG(14:0/14:0) + Pyrophosphate; catalyst: Phosphatidate cytidylyltransferase (cdgs-1); EC 2.7.7.41
6. CDP-DG(14:0/14:0) + Glycerol 3-phosphate => Cytidine monophosphate + PGP(14:0/14:0); catalyst: CDP-diacylglycerol--glycerol-3-phosphate 3-phosphatidyltransferase (pgs-1); EC 2.7.8.5
7. Water + PGP(14:0/14:0) => PG(14:0/14:0) + Phosphate; catalyst: Uncharacterized protein (F13D11.3)
8. PG(14:0/14:0) + CDP-DG(18:0/20:5(5Z,8Z,11Z,14Z,17Z)) => Cytidine monophosphate + CL(14:0/14:0/18:0/20:5(5Z,8Z,11Z,14Z,17Z)); catalyst: Probable cardiolipin synthase (CMP-forming) (crls-1)

Linked pathways:
Glycolysis via Dihydroxyacetone phosphate